One subsystem of blankName (saracardoso/Metabolic_Models), a genome-scale metabolic model of Homo sapiens: 94 reactions and 109 genes.

- ATP + glycerol → ADP + H+ + sn-glycerol-3-phosphate in the mitochondria. MAR00448 (EC 2.7.1.30), encoded by GK5 or GK2 or GK or GK3. PMID 6316940.
- sn-glycerol-3-phosphate + acyl-CoA pool → CoA + 1-acylglycerol-3P pool in the mitochondria. MAR00579 (EC 2.3.1.15), encoded by GPAM or GPAT3 or GPAT4 or GPAT2. PMID 12573444, 17170135, 17389595.
- 1-acylglycerol-3P pool + acyl-CoA pool → CoA + phosphatidate-CL pool in the mitochondria. MAR00580 (EC 2.3.1.51), encoded by ABHD5 or AGPAT4 or MBOAT2 or AGPAT5 or AGPAT3 or AGPAT2 or MBOAT1 or LCLAT1 or AGPAT1. PMID 16620771.
- CTP + H+ + phosphatidate-CL pool → CDP-diacylglycerol-CL pool + PPi in the mitochondria. MAR00581 (EC 2.7.7.41), encoded by CDS2 or CDS1. PMID 1330695, 9115637.
- CDP-diacylglycerol-CL pool + sn-glycerol-3-phosphate → CMP + H+ + PGP-CL pool in the mitochondria. MAR00582 (EC 2.7.8.5), encoded by PGS1. PMID 10799718, 12531542, 566612.
- H2O + PGP-CL pool → PG-CL pool + Pi in the mitochondria. MAR00584 (EC 3.1.3.27), no gene assigned. PMID 10799718, 12531542, 566612.
- CDP-diacylglycerol-CL pool + PG-CL pool → CL pool + CMP + H+ in the mitochondria. MAR00586 (EC 2.7.8.-), encoded by CRLS1. PMID 10799718, 12531542, 1550861, 566612, 7833797.
- DHAP + H+ + NADH → NAD+ + sn-glycerol-3-phosphate in the peroxisome. MAR00481 (EC 1.1.1.8), encoded by GPD1L or GPD1. PMID 17045662, 7772607.
- 1-acylglycerol-3P pool + acyl-CoA pool → CoA + phosphatidate-LD-PC pool in the cytosol. MAR00589 (EC 2.3.1.51), encoded by ABHD5 or AGPAT4 or MBOAT2 or AGPAT5 or AGPAT3 or AGPAT2 or MBOAT1 or LCLAT1 or AGPAT1. PMID 16620771. Closed in the default model.
- H2O + phosphatidate-LD-PC pool → 1,2-diacylglycerol-LD-PC pool + Pi in the cytosol. MAR00597 (EC 3.1.3.4), encoded by PLPP1 or LPIN2 or PLPPR2 or PLPPR4 or PLPPR3 or LPIN3 or LPIN1 or PLPP2 or PLPP5 or PLPP3 or PLPP4. PMID 8403799, 9370313. Closed in the default model.
- 1,2-diacylglycerol-LD-PC pool + CDP-choline → CMP + H+ + PC-LD pool in the cytosol. MAR00625 (EC 2.7.8.2), encoded by CHPT1 or CEPT1. PMID 3029085, 6295501.
- PC-LD pool + serine → choline + PS-LD pool in the cytosol. MAR00623 (EC 2.7.8.29), encoded by PTDSS1. PMID 10718344, 10600531.
- ATP + choline → ADP + H+ + phosphocholine in the cytosol. MAR00636 (EC 2.7.1.32), encoded by CHKB or CHKA. PMID 11964179, 1618328, 199433, 9370318.
- CTP + H+ + phosphocholine → CDP-choline + PPi in the cytosol. MAR00638 (EC 2.7.7.15), encoded by PCYT1B or PCYT1A. PMID 10480912, 2557076, 8385107, 9593753.
- 1,2-diacylglycerol-bile-PC pool + CDP-choline → bile-PC pool + CMP + H+ in the cytosol. MAR00468 (EC 2.7.8.2), encoded by CHPT1 or CEPT1. PMID 3029085, 6295501.
- H2O + phosphocholine → choline + Pi in the cytosol. MAR08424 (EC 3.1.3.75), encoded by PHOSPHO1. Closed in the default model.
- acetyl-CoA + choline → acetylcholine + CoA in the cytosol. MAR00640 (EC 2.3.1.6), encoded by CHAT. Closed in the default model.
- acetylcholine + H2O → acetate + choline + H+ in the cytosol. MAR00641 (EC 3.1.1.7, 3.1.1.8), encoded by ACHE or BCHE. Closed in the default model.
- H+ + PS-LD pool → CO2 + PE-LD pool in the cytosol. MAR00627 (EC 4.1.1.65), encoded by PISD.
- PE-LD pool + serine → ethanolamine + PS-LD pool in the cytosol. MAR00622 (EC 2.7.8.29), encoded by PTDSS2. PMID 15052332.
- ethanolamine → acetaldehyde + H+ + NH3 in the cytosol. MAR00647 (EC 4.3.1.7), no gene assigned. Closed in the default model.
- ATP + ethanolamine → ADP + ethanolamine-phosphate + H+ in the cytosol. MAR00648 (EC 2.7.1.82), encoded by CHKB or CHKA or ETNK1 or ETNK2. PMID 216713, 9370318. Closed in the default model.
- ethanolamine-phosphate + H2O → ethanolamine + Pi in the cytosol. MAR00649 (EC 3.1.3.75), encoded by PHOSPHO1. PMID 14983068. Closed in the default model.
- CTP + ethanolamine-phosphate + H+ → CDP-ethanolamine + PPi in the cytosol. MAR00651 (EC 2.7.7.14), encoded by PCYT2. PMID 8385107.
- 1,2-diacylglycerol-LD-PE pool + CDP-ethanolamine → CMP + H+ + PE-LD pool in the cytosol. MAR00614 (EC 2.7.8.1), encoded by CEPT1 or SELENOI. PMID 17132865.
- H2O + PE-LD pool → ethanolamine + H+ + phosphatidate-LD-PE pool in the cytosol. MAR00642 (EC 3.1.4.4), encoded by PLD1 or PLD3 or PLD2 or PLD4. PMID 1869526. Closed in the default model.
- H2O + phosphatidate-LD-PE pool → 1,2-diacylglycerol-LD-PE pool + Pi in the cytosol. MAR00598 (EC 3.1.3.4), encoded by PLPP1 or LPIN2 or PLPPR2 or PLPPR4 or PLPPR3 or LPIN3 or LPIN1 or PLPP2 or PLPP5 or PLPP3 or PLPP4. PMID 8403799, 9370313.
- H2O + PE-LD pool → 1-acyl-PE pool + H+ + fatty acid pool in the cytosol. MAR00643 (EC 3.1.1.4), encoded by PLA2G10 or PLA2G3 or PLA2G4C or PLA2G4A or PLA2G2D or PLA2G12A or PLA2G5 or PLA2G12B or PLA2G2F or PLA2G4D or PLB1 or PLA2G4F or JMJD7-PLA2G4B or PLA2G1B or PLAAT3 or PLA2G6 or PLA2G2C or PLA2G4E or PLA2G2A or PLA2G2E or PLA2G4B.
- 1-acyl-PE pool + acyl-CoA pool → CoA + PE-LD pool in the cytosol. MAR00644 (EC 2.3.1.23), encoded by LPCAT2 or LPCAT3 or LPCAT1 or LPCAT4.
- PE-LD pool + SAM → H+ + PE-NME-LD pool + SAH in the cytosol. MAR00653 (EC 2.1.1.17), encoded by PEMT.
- PE-NME-LD pool + SAM → H+ + PPE-NME2-LD pool + SAH in the cytosol. MAR00654 (EC 2.1.1.17), encoded by PEMT. PMID 12431977.
- PPE-NME2-LD pool + SAM → H+ + PC-LD pool + SAH in the cytosol. MAR00657 (EC 2.1.1.17), encoded by PEMT. PMID 12431977.
- H2O + PC-LD pool → choline + H+ + phosphatidate-LD-PC pool in the cytosol. MAR00629 (EC 3.1.4.4), encoded by PLD1 or PLD3 or PLD2 or PLD4 or PLD6. PMID 10425394, 10818442, 1869526. Closed in the default model.
- H2O + PC-LD pool → 2-lysolecithin pool + H+ + fatty acid pool in the cytosol. MAR00630 (EC 3.1.1.4), encoded by PLA2G10 or PLA2G3 or PLA2G4C or PLA2G4A or PLA2G2D or PLA2G12A or PLA2G5 or PLA2G12B or PLA2G2F or PLA2G4D or PLB1 or PLA2G4F or JMJD7-PLA2G4B or PLA2G1B or PLAAT3 or PLA2G6 or PLA2G2C or PLA2G4E or PLA2G2A or PLA2G2E or PLA2G4B. PMID 11275266, 14744027, 7356635. Closed in the default model.
- 2-lysolecithin pool + acyl-CoA pool → CoA + PC-LD pool in the cytosol. MAR00632 (EC 2.3.1.23), encoded by LPCAT2 or LPCAT3 or LPCAT1 or LPCAT4.
- cholesterol + PC-LD pool → 2-lysolecithin pool + cholesterol-ester pool in the cytosol. MAR00634 (EC 2.3.1.43), encoded by LCAT. PMID 4335615, 4340992, 9829992.
- 2-lysolecithin pool + H2O → H+ + sn-glycerol-3-PC + fatty acid pool in the cytosol. MAR00633 (EC 3.1.1.5), encoded by LYPLA2 or PNPLA6 or PLA2G15 or LGALS13 or CLC or PLA2G4A or LYPLA1 or PNPLA7 or PNPLA8 or PLB1 or ASPG or CLCF1. Closed in the default model.
- H2O + sn-glycerol-3-PC → choline + H+ + sn-glycerol-3-phosphate in the cytosol. MAR00635 (EC 3.1.4.2), encoded by GPCPD1.
- sn-glycerol-3-phosphate [cytosol] + ubiquinone [mitochondria] → DHAP [cytosol] + ubiquinol [mitochondria]. MAR00483 (EC 1.1.5.3), encoded by GPD2. PMID 11955283, 2115809, 2923620, 3338458, 340460, 8401296, 8549872, 8579375, 9171333, 9244403, 9559543.
- DHAP + H+ + NADPH → NADP+ + sn-glycerol-3-phosphate in the cytosol. MAR00478 (EC 1.1.1.94), encoded by GPD1. PMID 16460752. Closed in the default model.
- FAD + sn-glycerol-3-phosphate → DHAP + FADH2 in the cytosol. MAR00482 (EC 1.1.5.3), encoded by GPD2.
- DHAP + H+ + NADH → NAD+ + sn-glycerol-3-phosphate in the cytosol. MAR00479 (EC 1.1.1.8), encoded by GPD1L or GPD1. PMID 17045662, 7772607. Closed in the default model.
- sn-glycerol-3-phosphate + CDP-diacylglycerol-CL pool → CMP + H+ + PGP-CL pool in the cytosol. Phosphatidyl-CMP: Glycerophosphate Phosphatidyltransferase (EC 2.7.8.11), encoded by PGS1. PMID 10799718.
- H2O + PGP-CL pool → Pi + PG-CL pool in the cytosol. Phosphatidylglycerol Phosphate Phosphatase (Homo Sapiens) (EC 3.1.3.27), encoded by PTPMT1. PMID 10799718.
- PG-CL pool + CDP-diacylglycerol-CL pool → CL pool + CMP + H+ in the cytosol. Cardiolipin Synthase (Homo Sapiens) (EC 2.3.1.21), encoded by CRLS1. PMID 10799718.
- H2O + sn-glycerol-3-PC → glycerol + H+ + phosphocholine in the cytosol. MAR09805 (EC 3.1.4.38), encoded by ENPP6. Closed in the default model.
- ATP + glycerol → ADP + H+ + sn-glycerol-3-phosphate in the cytosol. MAR00450 (EC 2.7.1.30), encoded by GK5 or GK2 or GK or GK3. PMID 15845384, 6316940.
- H2O + sn-glycerol-3-PC → choline + H+ + Glycerol 2-Phosphate in the cytosol. Glycerophosphocholine Phosphodiesterase (EC 3.1.4.2), encoded by GPCPD1. PMID 182119, 3829393.
- alkyl-glycerone-3-phosphate + 2 H+ + NADPH + fatty acid pool → 2-acyl-1-alkyl-sn-glycero-3-phosphate + H2O + NADP+ in the cytosol. MAR07597, no gene assigned.
- 1-acyl-PE pool + H2O → H+ + sn-glycerol-3-PE + fatty acid pool in the cytosol. MAR00645 (EC 3.1.1.5), encoded by LYPLA2 or PNPLA6 or PLA2G15 or LGALS13 or CLC or PLA2G4A or LYPLA1 or PNPLA7 or PNPLA8 or PLB1 or ASPG or CLCF1.
- H2O + sn-glycerol-3-PE → ethanolamine + H+ + sn-glycerol-3-phosphate in the cytosol. MAR00646 (EC 3.1.4.2), encoded by GPCPD1.
- 1,2-diacylglycerol-LD-PS pool + CDP-ethanolamine → CMP + H+ + PE-PS-LD pool in the cytosol. MAR00615 (EC 2.7.8.1), encoded by CEPT1 or SELENOI. PMID 17132865.
- CO2 + PE-PS-LD pool → H+ + PS-LD pool in the cytosol. MAR00616 (EC 4.1.1.65), encoded by PISD. PMID 15052332, 6859873, 9211308.
- H2O + PS-LD pool → H+ + phosphatidate-LD-PS pool + serine in the cytosol. MAR00660 (EC 3.1.4.4), encoded by PLD1 or PLD3 or PLD2 or PLD4. PMID 11182251.
- H2O + phosphatidate-LD-PS pool → 1,2-diacylglycerol-LD-PS pool + Pi in the cytosol. MAR00599 (EC 3.1.3.4), encoded by PLPP1 or LPIN2 or PLPPR2 or PLPPR4 or PLPPR3 or LPIN3 or LPIN1 or PLPP2 or PLPP5 or PLPP3 or PLPP4. PMID 8403799, 9370313.
- ethanolamine-phosphate + SAM → H+ + N-methylethanolamine-phosphate + SAH in the cytosol. MAR04627 (EC 2.1.1.103), encoded by CYP27A1. PMID 2403362.
- N-methylethanolamine-phosphate + SAM → 2 H+ + phosphodimethylethanolamine + SAH in the cytosol. MAR04838 (EC 2.1.1.103), encoded by CYP27A1. PMID 2403362.
- phosphodimethylethanolamine + SAM → phosphocholine + SAH in the cytosol. MAR04839 (EC 2.1.1.103), encoded by CYP27A1. PMID 2403362.
- 1-acylglycerol-3P pool + acyl-CoA pool → CoA + phosphatidate-LD-PE pool in the cytosol. MAR00590 (EC 2.3.1.51), encoded by ABHD5 or AGPAT4 or MBOAT2 or AGPAT5 or AGPAT3 or AGPAT2 or MBOAT1 or LCLAT1 or AGPAT1. PMID 16620771. Closed in the default model.
- 1-acylglycerol-3P pool + acyl-CoA pool → CoA + phosphatidate-LD-PS pool in the cytosol. MAR00591 (EC 2.3.1.51), encoded by ABHD5 or AGPAT4 or MBOAT2 or AGPAT5 or AGPAT3 or AGPAT2 or MBOAT1 or LCLAT1 or AGPAT1. PMID 16620771.
- 1-acylglycerol-3P pool + acyl-CoA pool → CoA + phosphatidate-LD-PI pool in the cytosol. MAR00592 (EC 2.3.1.51), encoded by ABHD5 or AGPAT4 or MBOAT2 or AGPAT5 or AGPAT3 or AGPAT2 or MBOAT1 or LCLAT1 or AGPAT1. PMID 16620771. Closed in the default model.
- H2O + phosphatidate-LD-PI pool → 1,2-diacylglycerol-LD-PI pool + Pi in the cytosol. MAR00600 (EC 3.1.3.4), encoded by PLPP1 or LPIN2 or PLPPR2 or PLPPR4 or PLPPR3 or LPIN3 or LPIN1 or PLPP2 or PLPP5 or PLPP3 or PLPP4. PMID 8403799, 9370313. Closed in the default model.
- CDP-diacylglycerol-LD-PI pool + PPi ⇌ CTP + H+ + phosphatidate-LD-PI pool in the cytosol. MAR00607 (EC 2.7.7.41), encoded by CDS2 or CDS1. PMID 1330695, 9370329.
- CTP + H+ + phosphatidate-LD-PI pool → CDP-diacylglycerol-LD-PI pool + PPi in the cytosol. Phosphatidate Cytidylyltransferase (EC 2.7.7.41), encoded by CDS2 or CDS1.
- CDP-diacylglycerol-LD-PI pool + inositol → CMP + H+ + PI pool in the cytosol. MAR00610 (EC 2.7.8.11), encoded by CDIPT. PMID 9370331.
- 1-acylglycerol-3P pool + acyl-CoA pool → CoA + phosphatidate-LD-SM pool in the cytosol. MAR00593 (EC 2.3.1.51), encoded by ABHD5 or AGPAT4 or MBOAT2 or AGPAT5 or AGPAT3 or AGPAT2 or MBOAT1 or LCLAT1 or AGPAT1. PMID 16620771.
- H2O + phosphatidate-LD-SM pool → 1,2-diacylglycerol-LD-SM pool + Pi in the cytosol. MAR00601 (EC 3.1.3.4), encoded by PLPP1 or LPIN2 or PLPPR2 or PLPPR4 or PLPPR3 or LPIN3 or LPIN1 or PLPP2 or PLPP5 or PLPP3 or PLPP4. PMID 8403799, 9370313.
- 1-acylglycerol-3P-bile-PC pool + acyl-CoA-bile-PC pool → CoA + phosphatidate-bile-PC pool in the cytosol. MAR00594 (EC 2.3.1.51), encoded by ABHD5 or AGPAT4 or MBOAT2 or AGPAT5 or AGPAT3 or AGPAT2 or MBOAT1 or LCLAT1 or AGPAT1. PMID 16620771.
- H2O + phosphatidate-bile-PC pool → 1,2-diacylglycerol-bile-PC pool + Pi in the cytosol. MAR00602 (EC 3.1.3.4), encoded by PLPP1 or LPIN2 or PLPPR2 or PLPPR4 or PLPPR3 or LPIN3 or LPIN1 or PLPP2 or PLPP5 or PLPP3 or PLPP4. PMID 15258914, 17463059.
- CDP-diacylglycerol-LD-PI pool + inositol → CMP + H+ + PI pool in the endoplasmic reticulum. MAR00613 (EC 2.7.8.11), encoded by CDIPT. PMID 9370331.
- NADP+ + 1-acylglycerol-3P pool ⇌ acylglycerone-phosphate + H+ + NADPH in the cytosol. MAR07591 (EC 1.1.1.2), encoded by AKR1A1. PMID 7669785.
- acylglycerone-phosphate + Hydroxy Alkyl Chain → alkyl-glycerone-3-phosphate + H+ + fatty acid pool in the peroxisome. MAR07594 (EC 2.5.1.26), encoded by AGPS.
- 2-acetyl-1-alkyl-sn-glycero-3-phosphocholine + H2O → 1-organyl-2-lyso-sn-glycero-3-phosphocholine + acetate + H+ in the extracellular. MAR07612 (EC 3.1.1.47), encoded by PLA2G7. Closed in the default model.
- ATP + glycerone → ADP + DHAP + H+ in the extracellular. MAR07755 (EC 2.7.1.29), encoded by TKFC.
- acetylcholine + CoA → acetyl-CoA + choline in the nucleus. MAR08362 (EC 2.3.1.6), encoded by CHAT. Closed in the default model.
- acetylcholine + H2O → acetate + choline + H+ in the extracellular. MAR08421 (EC 3.1.1.7, 3.1.1.8), encoded by ACHE or BCHE. Closed in the default model.
- 2-acetyl-1-alkyl-sn-glycero-3-phosphocholine + H2O → 1-alkyl-2-lysoglycerol-3-phosphocholine + acetate + H+ in the extracellular. MAR08519 (EC 3.1.1.47), encoded by PLA2G7. Closed in the default model.
- 1-radyl-2-acyl-sn-glycero-3-phosphocholine + H2O → 1-alkyl-2-lysoglycerol-3-phosphocholine + H+ + fatty acid pool in the cytosol. MAR08522, no gene assigned. Closed in the default model.
- 1-alkyl-2-lysoglycerol-3-phosphocholine + acetyl-CoA → 2-acetyl-1-alkyl-sn-glycero-3-phosphocholine + CoA in the cytosol. MAR08521, encoded by LPCAT2 or LPCAT1 or LPCAT4.
- 2-acetyl-1-alkyl-sn-glycero-3-phosphocholine + H2O → 1-organyl-2-lyso-sn-glycero-3-phosphocholine + acetate + H+ in the cytosol. MAR07611 (EC 3.1.1.47), encoded by PAFAH1B1 or PAFAH1B3 or PAFAH2 or ASPG or PAFAH1B2. Closed in the default model.
- 1-organyl-2-lyso-sn-glycero-3-phosphocholine + acetyl-CoA → 2-acetyl-1-alkyl-sn-glycero-3-phosphocholine + CoA in the cytosol. MAR07613 (EC 2.3.1.67), encoded by LPCAT2 or LPCAT1.
- 2-acetyl-1-alkyl-sn-glycero-3-phosphocholine + H2O → 1-alkyl-2-lysoglycerol-3-phosphocholine + acetate + H+ in the cytosol. MAR08518 (EC 3.1.1.47), encoded by PAFAH1B1 or PAFAH1B3 or PAFAH2 or ASPG or PAFAH1B2.
- 1-alkyl-2-lysoglycerol-3-phosphocholine + H2O → choline + H+ + 1-Alkyl-Sn-Glycerol 3-Phosphate in the cytosol. RE3378C (EC 1.14.14.1), no gene assigned. Closed in the default model.
- acetyl-CoA + 1-Alkyl-Sn-Glycerol 3-Phosphate ⇌ CoA + 1-Alkyl-2-Acetyl-Sn-Glycerol 3-Phosphate in the cytosol. RE3039C, no gene assigned.
- H2O + 1-Alkyl-2-Acetyl-Sn-Glycerol 3-Phosphate ⇌ 1-alkyl-2-acetyl-sn-glycerol + Pi in the cytosol. Alkylacetylglycerophosphatase (EC 3.1.3.59), no gene assigned. PMID 8786821.
- H2O + PC-LD pool → choline + H+ + phosphatidate-LD-PC pool in the Golgi apparatus. MAR08523 (EC 3.1.4.4), encoded by PLD1 or PLD3 or PLD2 or PLD4. Closed in the default model.
- CTP + H+ + phosphatidate-LD-PI pool → PPi + CDP-diacylglycerol-LD-PI pool in the mitochondria. Phosphatidate Cytidylyltransferase (EC 2.7.7.41), encoded by CDS2 or CDS1.
- 1,2-diacylglycerol-LD-TAG pool + ATP → ADP + H+ + phosphatidate-LD-TAG pool in the nucleus. Diacylglycerol Phosphate Kinase (Homo Sapiens) (EC 2.7.1.107), encoded by DGKZ or DGKI. Closed in the default model.
- PE-LD pool + 3 SAM → 3 H+ + PC-LD pool + 3 SAH in the endoplasmic reticulum. Phosphatidylethanolamine N-Methyltransferase (EC 2.1.1.17), encoded by PEMT. PMID 9989271.
- H2O + PC-LD pool → choline + H+ + phosphatidate-LD-PC pool in the endoplasmic reticulum. MAR08525 (EC 3.1.4.4), encoded by PLD1 or PLD3 or PLD2 or PLD4. Closed in the default model.
- H+ + PS-LD pool → CO2 + PE-LD pool in the mitochondria. Phosphatidylserine Decarboxylase (EC 4.1.1.65), encoded by PISD. PMID 15052331, 9370338.
- PE-LD pool + 3 SAM → 3 H+ + 3 SAH + PC-LD pool in the mitochondria. Phosphatidylethanolamine N-Methyltransferase (EC 2.1.1.17), encoded by PEMT. PMID 9989271.
- H2O + PC-LD pool → choline + H+ + phosphatidate-LD-PC pool in the mitochondria. Choline Phosphatase (EC 3.1.4.4), encoded by PLD1. PMID 11481335, 8530346. Closed in the default model.
- alkyl-glycerone-3-phosphate + H+ + NADPH → NADP+ + 1-Alkyl-Sn-Glycerol 3-Phosphate in the cytosol. Alcohol Dehydrogenase (NADP+) (EC 1.1.1.2), encoded by AKR1A1. PMID 3615425.

Subsystem: Glycerophospholipid metabolism